Pyruvate metabolism - Staphylococcus aureus subsp. aureus Z172 (MRSA/VISA)
KEGG pathway sauz00620
Organism: Staphylococcus aureus subsp. aureus Z172 (MRSA/VISA) (Prokaryotes > Bacteria > Bacilli > Staphylococcus)
Projected from a reference pathway through KEGG orthologs, so not all of it need apply to this organism.
Class: Metabolism > Carbohydrate metabolism

Pyruvate oxidation, pyruvate => acetyl-CoA (module M00307, complete in this genome)
(1) Pyruvate + Thiamin diphosphate => 2-(alpha-Hydroxyethyl)thiamine diphosphate. Pyruvate + Thiamin diphosphate <=> 2-(alpha-Hydroxyethyl)thiamine diphosphate + CO2 (R00014, EC 1.2.4.1). Catalysed by pyruvate dehydrogenase E1 component subunit alpha: pdhA (SAZ172_1032); pyruvate dehydrogenase E1 component subunit beta: pdhB (SAZ172_1033).
(2) 2-(alpha-Hydroxyethyl)thiamine diphosphate + Enzyme N6-(lipoyl)lysine <=> [Dihydrolipoyllysine-residue acetyltransferase] S-acetyldihydrolipoyllysine + Thiamin diphosphate (R03270, EC 1.2.4.1). Catalysed by pyruvate dehydrogenase E1 component subunit alpha: pdhA; pyruvate dehydrogenase E1 component subunit beta: pdhB.
(3) [Dihydrolipoyllysine-residue acetyltransferase] S-acetyldihydrolipoyllysine <=> Acetyl-CoA + Enzyme N6-(dihydrolipoyl)lysine. Acetyl-CoA + Enzyme N6-(dihydrolipoyl)lysine <=> CoA + [Dihydrolipoyllysine-residue acetyltransferase] S-acetyldihydrolipoyllysine (R02569, EC 2.3.1.12). Catalysed by pyruvate dehydrogenase E2 component (dihydrolipoyllysine-residue acetyltransferase): pdhC (SAZ172_1034).
Alternative to steps 1-3: Pyruvate => Acetyl-CoA. Pyruvate + CoA + NAD+ <=> Acetyl-CoA + CO2 + NADH + H+ (R00209, EC 1.2.1.104). Catalysed by pyruvate dehydrogenase E1 component subunit alpha: pdhA; pyruvate dehydrogenase E1 component subunit beta: pdhB; dihydrolipoyl dehydrogenase: pdhD (SAZ172_1035), bfmBC (SAZ172_1533); pyruvate dehydrogenase E2 component (dihydrolipoyllysine-residue acetyltransferase): pdhC. Alternatively: 2 Reduced ferredoxin + Acetyl-CoA + CO2 + 2 H+ <=> 2 Oxidized ferredoxin + Pyruvate + CoA (R01196, EC 1.2.7.11). Catalysed by 2-oxoglutarate/2-oxoacid ferredoxin oxidoreductase subunit alpha: SAZ172_1293; 2-oxoglutarate/2-oxoacid ferredoxin oxidoreductase subunit beta: SAZ172_1294.
(4) Enzyme N6-(dihydrolipoyl)lysine <=> Enzyme N6-(lipoyl)lysine. Enzyme N6-(dihydrolipoyl)lysine + NAD+ <=> Enzyme N6-(lipoyl)lysine + NADH + H+ (R07618, EC 1.8.1.4). Catalysed by dihydrolipoyl dehydrogenase: pdhD, bfmBC.

Phosphate acetyltransferase-acetate kinase pathway, acetyl-CoA => acetate (module M00579, complete in this genome)
(1) Acetyl-CoA <=> Acetyl phosphate. Acetyl-CoA + Orthophosphate <=> CoA + Acetyl phosphate (R00230, EC 2.3.1.8). Catalysed by phosphate acetyltransferase: pta (SAZ172_0590).
(2) Acetyl phosphate <=> Acetate. ATP + Acetate <=> ADP + Acetyl phosphate (R00315, EC 2.7.2.1). Catalysed by acetate kinase: ackA (SAZ172_1724).

Further reactions
Phosphoenolpyruvate => Pyruvate. ATP + Pyruvate <=> ADP + Phosphoenolpyruvate (R00200, EC 2.7.1.40). Catalysed by pyruvate kinase: pyk (SAZ172_1710).
Pyruvate => Acetyl phosphate. Pyruvate + Orthophosphate + Oxygen <=> Acetyl phosphate + Hydrogen peroxide + CO2 (R00207, EC 1.2.3.3). Catalysed by pyruvate oxidase: cidC (SAZ172_2636).
Acetyl phosphate => Acetate. Acetyl phosphate + H2O <=> Acetate + Orthophosphate (R00317, EC 3.6.1.7). Catalysed by acylphosphatase: SAZ172_1414.
Acetyl-CoA + Formate <=> Pyruvate. Acetyl-CoA + Formate <=> CoA + Pyruvate (R00212, EC 2.3.1.54). Catalysed by formate C-acetyltransferase: SAZ172_0225.
Acetate <=> Acetyl adenylate. ATP + Acetate <=> Diphosphate + Acetyl adenylate (R00316, EC 6.2.1.1). Catalysed by acetyl-CoA synthetase: acsA (SAZ172_1746), SAZ172_2726.
Acetyl adenylate <=> Acetyl-CoA. Acetyl adenylate + CoA <=> AMP + Acetyl-CoA (R00236, EC 6.2.1.1). Catalysed by acetyl-CoA synthetase: acsA, SAZ172_2726.
Acetyl-CoA => Acetoacetyl-CoA. 2 Acetyl-CoA <=> CoA + Acetoacetyl-CoA (R00238, EC 2.3.1.9). Catalysed by acetyl-CoA C-acetyltransferase: thl (SAZ172_0356), SAZ172_0578.
(S)-Malate <=> Pyruvate. (S)-Malate + NAD+ <=> Pyruvate + CO2 + NADH + H+ (R00214, EC 1.1.1.38). Catalysed by malate dehydrogenase (oxaloacetate-decarboxylating): SAZ172_1715.
Pyruvate => Oxaloacetate. ATP + Pyruvate + HCO3- <=> ADP + Orthophosphate + Oxaloacetate (R00344, EC 6.4.1.1). Catalysed by pyruvate carboxylase: SAZ172_1053.
Acetyl-CoA => Malonyl-CoA. ATP + Acetyl-CoA + HCO3- <=> ADP + Orthophosphate + Malonyl-CoA (R00742, EC 6.4.1.2). Catalysed by acetyl-CoA carboxylase, biotin carboxylase subunit: accC (SAZ172_1541), SAZ172_1619; acetyl-CoA carboxylase carboxyl transferase subunit alpha: accA (SAZ172_1713); acetyl-CoA carboxylase carboxyl transferase subunit beta: accD (SAZ172_1714); acetyl-CoA carboxylase biotin carboxyl carrier protein: accB (SAZ172_1542), SAZ172_1620.
Acetyl-CoA <=> Acetate. Acetyl-CoA + Propanoate <=> Acetate + Propanoyl-CoA (R00928, EC 2.8.3.1). Catalysed by propionate CoA-transferase: SAZ172_0235.
Acetyl-CoA => alpha-Isopropylmalate. alpha-Isopropylmalate + CoA <=> Acetyl-CoA + 3-Methyl-2-oxobutanoic acid + H2O (R01213, EC 2.3.3.13). Catalysed by 2-isopropylmalate synthase: SAZ172_0917, leuA (SAZ172_2162).
(R)-Lactate <=> Pyruvate. (R)-Lactate + NAD+ <=> Pyruvate + NADH + H+ (R00704, EC 1.1.1.28). Catalysed by D-lactate dehydrogenase: ddh (SAZ172_2622), SAZ172_2659.
Oxaloacetate <=> Phosphoenolpyruvate. ATP + Oxaloacetate <=> ADP + Phosphoenolpyruvate + CO2 (R00341, EC 4.1.1.49). Catalysed by phosphoenolpyruvate carboxykinase (ATP): pckA (SAZ172_1802).
Phosphoenolpyruvate => Pyruvate. Nucleoside triphosphate + Pyruvate <=> NDP + Phosphoenolpyruvate (R02320, EC 2.7.1.40). Catalysed by pyruvate kinase: pyk.
(S)-Malate <=> Fumarate. (S)-Malate <=> Fumarate + H2O (R01082, EC 4.2.1.2). Catalysed by fumarate hydratase, class II: citG (SAZ172_1862).
(S)-Malate <=> Oxaloacetate. (S)-Malate + FAD <=> Oxaloacetate + FADH2 (R01257, EC 1.1.5.4). Catalysed by malate dehydrogenase (quinone): mqo1 (SAZ172_2469), mqo2 (SAZ172_2725).
(S)-Lactate <=> Pyruvate. (S)-Lactate + NAD+ <=> Pyruvate + NADH + H+ (R00703, EC 1.1.1.27). Catalysed by L-lactate dehydrogenase: ldh1 (SAZ172_0242), ldh2 (SAZ172_2720).
Acetaldehyde <=> Acetyl-CoA. Acetaldehyde + CoA + NAD+ <=> Acetyl-CoA + NADH + H+ (R00228, EC 1.2.1.10). Catalysed by acetaldehyde dehydrogenase / alcohol dehydrogenase: adhE (SAZ172_0158).
Acetaldehyde <=> Acetate. Acetaldehyde + NAD+ + H2O <=> Acetate + NADH + H+ (R00710, EC 1.2.1.3). Catalysed by aldehyde dehydrogenase (NAD+): SAZ172_0177, SAZ172_2226.
Ethanol <=> Acetaldehyde. Ethanol + NAD+ <=> Acetaldehyde + NADH + H+ (R00754, EC 1.1.1.1). Catalysed by acetaldehyde dehydrogenase / alcohol dehydrogenase: adhE; alcohol dehydrogenase, propanol-preferring: adhA (SAZ172_0619).
(R)-S-Lactoylglutathione => (R)-Lactate. (R)-S-Lactoylglutathione + H2O <=> Glutathione + (R)-Lactate (R01736, EC 3.1.2.6). Catalysed by hydroxyacylglutathione hydrolase: SAZ172_1559.
Methylglyoxal => (R)-Lactate. (R)-Lactate <=> Methylglyoxal + H2O (R09796, EC 4.2.1.130). Catalysed by D-lactate dehydratase / protein deglycase: SAZ172_0553.

Other genes on the map
SAZ172_0077: Zn-dependent hydroxyacylglutathione hydrolase

Modules complete in this genome
Phosphate acetyltransferase-acetate kinase pathway, acetyl-CoA => acetate (M00579)
Pyruvate oxidation, pyruvate => acetyl-CoA (M00307)
